EMBL GEMs Atopobium vaginae PB189 T1 4: Cysteine Metabolism
Organism: Atopobium vaginae PB189 T1 4
3 reactions and 3 genes.
The model file names no subsystems; reactions are grouped by the subsystem or pathway that their identifiers have in BiGG, VMH, KEGG or MetaCyc, so a group may be only a fragment of its pathway.

- Cys-Gly + H2O => L-Cysteine + Glycine in the cytosol. Alanyl aminopeptidase (cys-gly) (EC 3.4.13.18), encoded by WP_006303489.1 or WP_006304167.1.
- L-Cysteine => L-Alanine + Sulfur in the cytosol. Cysteine desulfurase, encoded by WP_006303489.1.
- ATP + GTP + H2O + Sulfate => Adenosine 5'-phosphosulfate + GDP + Phosphate + Diphosphate in the cytosol. Sulfate adenyltransferase (EC 2.7.7.4), encoded by WP_006303669.1.

Genes: WP_006303489.1, WP_006304167.1, WP_006303669.1